One subsystem of KBase model GCF_000347635.1, a genome-scale metabolic model of Paraglaciecola psychrophila 170: 8 reactions and 16 genes.
The model file names no subsystems; reactions are grouped by the subsystem or pathway that their identifiers have in BiGG, VMH, KEGG or MetaCyc, so a group may be only a fragment of its pathway.

1. gamma-L-Glutamyl-L-cysteine:glycine ligase (ADP-forming), EC 6.3.2.3
   ATP + Glycine + gamma-Glutamylcysteine => ADP + Phosphate + GSH + H+  (cytosol)
   Genes: C427_RS01520 and C427_RS17945

2. gamma-L-Glutamyl-L-cysteinyl-glycine:spermidine amidase, EC 3.5.1.-, 3.5.1.78
   H2O + Glutathionylspermidine <=> GSH + Spermidine  (cytosol)
   Genes: C427_RS23010

3. Glutathione:hydrogen-peroxide oxidoreductase, EC 1.11.1.9
   H2O2 + 2 GSH => 2 H2O + Oxidized glutathione  (cytosol)
   Genes: C427_RS16570

4. glutathione:NADP+ oxidoreductase, EC 1.6.4.2, 1.8.1.7
   NADP + 2 GSH <=> NADPH + H+ + Oxidized glutathione  (cytosol)
   Genes: C427_RS00795

5. glutathione gamma-glutamylaminopeptidase, EC 2.3.2.2, 3.4.19.13
   H2O + GSH <=> L-Glutamate + Cys-Gly  (cytosol)
   Genes: C427_RS12365 and C427_RS01780 and C427_RS04940 and C427_RS12370 and C427_RS14620

6. L-Glutamate:L-cysteine gamma-ligase (ADP-forming), EC 6.3.2.2
   ATP + L-Glutamate + L-Cysteine => ADP + Phosphate + H+ + gamma-Glutamylcysteine  (cytosol)
   Genes: C427_RS14940

7. L-cysteinylglycine dipeptidase, EC 3.4.11.1, 3.4.11.2, 3.4.11.23
   H2O + Cys-Gly <=> Glycine + L-Cysteine  (cytosol)
   Genes: C427_RS17350 or C427_RS03045 or (C427_RS07490 and C427_RS12145) or C427_RS19725

8. gamma-L-Glutamyl-L-cysteinyl-glycine:spermidine ligase (ADP-forming), EC 6.3.1.8, 6.3.1.9
   ATP + GSH + Spermidine => ADP + Phosphate + H+ + Glutathionylspermidine  (cytosol)
   Genes: C427_RS23010

Subsystem: Glutathione metabolism